Lactobacillus paracasei strain LC-Ikematsu (Tjmoutinho/Lactobacillus): Terpenoid backbone biosynthesis
Organism: Lacticaseibacillus paracasei
9 reactions and 10 genes.
The model file names no subsystems; reactions are grouped by the subsystem or pathway that their identifiers have in BiGG, VMH, KEGG or MetaCyc, so a group may be only a fragment of its pathway.

1. ATP:(R)-mevalonate 5-phosphotransferase (rxn01607_c), EC 2.7.1.36
   ATP + Mevalonic acid <=> ADP + H+ + 5-phosphomevalonate  (cytosol)
   Genes: 1597__SBML_DOT5SBML_DOT__peg_._105

2. ATP:(R)-5-phosphomevalonate phosphotransferase (rxn02322_c), EC 2.7.4.2
   ATP + H+ + 5-phosphomevalonate <=> ADP + 5-diphosphomevalonate  (cytosol)
   Genes: 1597__SBML_DOT5SBML_DOT__peg_._1864

3. ATP:(R)-5-diphosphomevalonate carboxy-lyase (adding ATP; isopentenyl-diphosphate-forming) (rxn00829_c), EC 4.1.1.33
   ATP + 5-diphosphomevalonate => ADP + Phosphate + CO2 + Isopentenyldiphosphate  (cytosol)
   Genes: 1597__SBML_DOT5SBML_DOT__peg_._106

4. trans,trans-Farnesyl-diphosphate:isopentenyl-diphosphate farnesyltranstransferase (rxn01486_c), EC 2.5.1.29
   Isopentenyldiphosphate + Farnesyldiphosphate => PPi + H+ + Geranylgeranyl diphosphate  (cytosol)
   Genes: (1597__SBML_DOT5SBML_DOT__peg_._1529 or 1597__SBML_DOT5SBML_DOT__peg_._2872) or 1597__SBML_DOT5SBML_DOT__peg_._2873

5. Isopentenyl-diphosphate delta3-delta2-isomerase (rxn00830_c), EC 5.3.3.2
   Isopentenyldiphosphate <=> DMAPP  (cytosol)
   Genes: 1597__SBML_DOT5SBML_DOT__peg_._107

6. Dimethylallyl-diphosphate:isopentenyl-diphosphate (rxn01213_c), EC 2.5.1.1
   Isopentenyldiphosphate + DMAPP => PPi + H+ + Geranyldiphosphate  (cytosol)
   Genes: 1597__SBML_DOT5SBML_DOT__peg_._251

7. Geranyl-diphosphate:isopentenyl-diphosphate geranyltrans-transferase (rxn01466_c), EC 2.5.1.10
   Isopentenyldiphosphate + Geranyldiphosphate => PPi + H+ + Farnesyldiphosphate  (cytosol)
   Genes: 1597__SBML_DOT5SBML_DOT__peg_._251 or 1597__SBML_DOT5SBML_DOT__peg_._251

8. Undecaprenyl diphosphate synthase (rxn09345_c), EC 2.5.1.31
   8 Isopentenyldiphosphate + Farnesyldiphosphate <=> 8 PPi + 8 H+ + Bactoprenyl diphosphate  (cytosol)
   Genes: 1597__SBML_DOT5SBML_DOT__peg_._197

9. (R)-Mevalonate:NAD+ oxidoreductase (CoA-acetylating) (rxn01500_c), EC 1.1.1.88
   2 NAD + CoA + Mevalonic acid <=> 2 NADH + 2 H+ + HMG-CoA  (cytosol)
   Genes: 1597__SBML_DOT5SBML_DOT__peg_._2484

Genes: 1597__SBML_DOT5SBML_DOT__peg_._1529, 1597__SBML_DOT5SBML_DOT__peg_._2872, 1597__SBML_DOT5SBML_DOT__peg_._2873, 1597__SBML_DOT5SBML_DOT__peg_._107, 1597__SBML_DOT5SBML_DOT__peg_._106, 1597__SBML_DOT5SBML_DOT__peg_._105, 1597__SBML_DOT5SBML_DOT__peg_._2484, 1597__SBML_DOT5SBML_DOT__peg_._251, 1597__SBML_DOT5SBML_DOT__peg_._1864, 1597__SBML_DOT5SBML_DOT__peg_._197